Pathway: Aminoacyl-tRNA biosynthesis - Streptococcus suis JS14 (serotype 14)
KEGG pathway sui00970
Organism: Streptococcus suis JS14 (serotype 14) (Prokaryotes > Bacteria > Bacilli > Streptococcus)
The steps and any description are KEGG's general ones. This genome's genes are matched to them by orthology.
Class: Genetic Information Processing > Translation

## Reactions
  L-Asparaginyl-tRNA(Asn) => L-Aspartyl-tRNA(Asn). L-Asparaginyl-tRNA(Asn) + L-Glutamate + Orthophosphate + ADP <=> L-Aspartyl-tRNA(Asn) + L-Glutamine + ATP + H2O (R04212, EC 6.3.5.6). Catalysed by aspartyl-tRNA(Asn)/glutamyl-tRNA(Gln) amidotransferase subunit A: gatA (SSUJS14_0335); aspartyl-tRNA(Asn)/glutamyl-tRNA(Gln) amidotransferase subunit B: gatB (SSUJS14_0336); aspartyl-tRNA(Asn)/glutamyl-tRNA(Gln) amidotransferase subunit C: gatC (SSUJS14_0334).
  Glutaminyl-tRNA => L-Glutamyl-tRNA(Gln). Glutaminyl-tRNA + L-Glutamate + Orthophosphate + ADP <=> L-Glutamyl-tRNA(Gln) + L-Glutamine + ATP + H2O (R03905, EC 6.3.5.7). Catalysed by aspartyl-tRNA(Asn)/glutamyl-tRNA(Gln) amidotransferase subunit A: gatA; aspartyl-tRNA(Asn)/glutamyl-tRNA(Gln) amidotransferase subunit B: gatB; aspartyl-tRNA(Asn)/glutamyl-tRNA(Gln) amidotransferase subunit C: gatC.

## Other genes on the map
  SSUJS14_t01: tRNA-Ala [K14218]
  SSUJS14_t018: tRNA-Ala [K14218]
  SSUJS14_t034: tRNA-Ala [K14218]
  SSUJS14_t041: tRNA-Ala [K14218]
  SSUJS14_t049: tRNA-Arg [K14219]
  SSUJS14_t053: tRNA-Arg [K14219]
  SSUJS14_t057: tRNA-Arg [K14219]
  SSUJS14_t060: tRNA-Arg [K14219]
  SSUJS14_t09: tRNA-Arg [K14219]
  SSUJS14_t020: tRNA-Asn [K14220]
  SSUJS14_t036: tRNA-Asn [K14220]
  SSUJS14_t059: tRNA-Asn [K14220]
  SSUJS14_t03: tRNA-Asp [K14221]
  SSUJS14_t043: tRNA-Asp [K14221]
  SSUJS14_t054: tRNA-Cys [K14222]
  SSUJS14_t031: tRNA-Gln [K14223]
  SSUJS14_t052: tRNA-Gln [K14223]
  SSUJS14_t021: tRNA-Glu [K14224]
  SSUJS14_t024: tRNA-Glu [K14224]
  SSUJS14_t037: tRNA-Glu [K14224]
  SSUJS14_t040: tRNA-Glu [K14224]
  SSUJS14_t058: tRNA-Glu [K14224]
  SSUJS14_t022: tRNA-Gly [K14225]
  SSUJS14_t038: tRNA-Gly [K14225]
  SSUJS14_t047: tRNA-Gly [K14225]
  SSUJS14_t07: tRNA-Gly [K14225]
  SSUJS14_t030: tRNA-His [K14226]
  SSUJS14_t016: tRNA-Ile [K14227]
  SSUJS14_t023: tRNA-Ile [K14227]
  SSUJS14_t039: tRNA-Ile [K14227]
  SSUJS14_t032: tRNA-Leu [K14228]
  SSUJS14_t033: tRNA-Leu [K14228]
  SSUJS14_t045: tRNA-Leu [K14228]
  SSUJS14_t048: tRNA-Leu [K14228]
  SSUJS14_t05: tRNA-Leu [K14228]
  SSUJS14_t055: tRNA-Leu [K14228]
  SSUJS14_t08: tRNA-Leu [K14228]
  SSUJS14_t04: tRNA-Lys [K14229]
  SSUJS14_t044: tRNA-Lys [K14229]
  SSUJS14_t056: tRNA-Lys [K14229]
  SSUJS14_t011: tRNA-Met [K14230]
  SSUJS14_t012: tRNA-Met [K14230]
  SSUJS14_t014: tRNA-Met [K14230]
  SSUJS14_t026: tRNA-Met [K14230]
  SSUJS14_t015: tRNA-Phe [K14231]
  SSUJS14_t027: tRNA-Phe [K14231]
  SSUJS14_t010: tRNA-Pro [K14232]
  SSUJS14_t050: tRNA-Pro [K14232]
  SSUJS14_t013: tRNA-Ser [K14233]
  SSUJS14_t017: tRNA-Ser [K14233]
  SSUJS14_t025: tRNA-Ser [K14233]
  SSUJS14_t061: tRNA-Ser [K14233]
  SSUJS14_t046: tRNA-Thr [K14234]
  SSUJS14_t06: tRNA-Thr [K14234]
  SSUJS14_t062: tRNA-Thr [K14234]
  SSUJS14_t029: tRNA-Trp [K14235]
  SSUJS14_t028: tRNA-Tyr [K14236]
  SSUJS14_t051: tRNA-Tyr [K14236]
  SSUJS14_t019: tRNA-Val [K14237]
  SSUJS14_t02: tRNA-Val [K14237]
  SSUJS14_t035: tRNA-Val [K14237]
  SSUJS14_t042: tRNA-Val [K14237]
